AAA027E14Balanced (celawson87/reverseEcology), a genome-scale metabolic model of an organism or community that the file does not name: subsystems with one or two reactions

Dehydrogenase complexes|Protein degradation
- H+ + H2O + met-L-ala-L ⇌ L-Methionine + L-Alanine in the cytoplasm. aminopeptidase, encoded by AAA027E14_AnnotatedGenome.CDS.1563 or AAA027E14_AnnotatedGenome.CDS.1020.

Lactose and Galactose Uptake and Utilization|Galactosylceramide and Sulfatide metabolism
- H2O + LACT ⇌ D-Glucose + Galactose in the cytoplasm. Lactose galactohydrolase (EC 3.2.1.108, 3.2.1.23), encoded by AAA027E14_AnnotatedGenome.CDS.1478.

Common Pathway For Synthesis of Aromatic Compounds (DAHP synthase to chorismate)|Chorismate Synthesis
- DAHP → H+ + Phosphate + 5-Dehydroquinate in the cytoplasm. 2-Dehydro-3-deoxy-D-arabino-heptonate 7-phosphate phosphate-lyase (EC 4.2.3.4, 4.6.1.3), encoded by AAA027E14_AnnotatedGenome.CDS.1565.
- NADP + Shikimate ⇌ H+ + NADPH + 3-Dehydroshikimate in the cytoplasm. Shikimate:NADP+ 5-oxidoreductase (EC 1.1.1.25, 1.1.1.282), encoded by AAA027E14_AnnotatedGenome.CDS.1568.

Glyoxylate bypass
- NAD + L-Malate ⇌ H+ + NADH + Oxaloacetate in the cytoplasm. (S)-malate:NAD+ oxidoreductase (EC 1.1.1.37), encoded by AAA027E14_AnnotatedGenome.CDS.860.

Colanic acid biosynthesis
- NADP + GDP-L-fucose ⇌ H+ + NADPH + GDP-4-dehydro-D-rhamnose in the cytoplasm. GDP-L-fucose:NADP+ 4-oxidoreductase (3,5-epimerizing) (EC 1.1.1.271), encoded by AAA027E14_AnnotatedGenome.CDS.1034.

Glycine and Serine Utilization|Serine Biosynthesis|Pyridoxin (Vitamin B6) Biosynthesis
- NAD + 3-Phosphoglycerate ⇌ H+ + NADH + 3-Phosphonooxypyruvate in the cytoplasm. 3-Phospho-D-glycerate:NAD+ 2-oxidoreductase (EC 1.1.1.95), encoded by AAA027E14_AnnotatedGenome.CDS.975.

LOcore oligosaccharide biosynthesis|linker unit-arabinogalactan synthesis
- UDP-galactose ⇌ UDP-D-galacto-1,4-furanose in the cytoplasm. UDP-D-galactopyranose furanomutase (EC 5.4.99.9), encoded by AAA027E14_AnnotatedGenome.CDS.1207.

Peptidoglycan Biosynthesis|Type IV pilus|Peptidoglycan Biosynthesis 2
- Peptidoglycan polymer (n-1 subunits) + Undecaprenyl-diphospho-N-acetylmuramoyl--N-acetylglucosamine-L-ala-D-glu-meso-2-6-diaminopimeloyl-D-ala-D-ala ⇌ Bactoprenyl diphosphate + Peptidoglycan polymer (n subunits) in the cytoplasm. Peptidoglycan subunit synthesis, encoded by AAA027E14_AnnotatedGenome.CDS.1239.

Succinate dehydrogenase
- 2 H+ [cytoplasm] + 0.5 O2 [cytoplasm] + Menaquinol 8 [cytoplasm] → H2O [cytoplasm] + 2 H+ [extracellular] + Menaquinone 8 [cytoplasm]. cytochrome oxidase bd (menaquinol-8: 2 protons), encoded by AAA027E14_AnnotatedGenome.CDS.1427.
- 2.5 H+ [cytoplasm] + 0.5 O2 [cytoplasm] + Ubiquinol-8 [cytoplasm] → H2O [cytoplasm] + 2.5 H+ [extracellular] + Ubiquinone-8 [cytoplasm]. cytochrome oxidase bo3 (ubiquinol-8: 2.5 protons), encoded by unknown genes and AAA027E14_AnnotatedGenome.CDS.1427 and unknown genes.

Branched-Chain Amino Acid Biosynthesis
- L-Threonine → NH3 + 2-Oxobutyrate in the cytoplasm. L-threonine ammonia-lyase (EC 4.3.1.19), encoded by AAA027E14_AnnotatedGenome.CDS.1389.

Ubiquinone Menaquinone-cytochrome c reductase complexes
- H+ [cytoplasm] + mql7 [cytoplasm] + 2 Cytochrome c3+ [cytoplasm] ⇌ 3 H+ [extracellular] + 2 Cytochrome c2+ [cytoplasm] + Menaquinone 7 [cytoplasm]. cytochrome-c reductase (menaquinol 7: 3 protons) (EC 1.10.2.2, 1.10.2.2), encoded by AAA027E14_AnnotatedGenome.CDS.1428 and unknown genes.

De Novo Pyrimidine Synthesis
- L-Aspartate + Carbamoylphosphate → 2 H+ + Phosphate + N-Carbamoyl-L-aspartate in the cytoplasm. Carbamoyl-phosphate:L-aspartate carbamoyltransferase (EC 2.1.3.2), encoded by AAA027E14_AnnotatedGenome.CDS.1558.

Alanine biosynthesis|YgfZ|tRNA modification Bacteria|mcm5s2U biosynthesis in tRNA|Flavohaemoglobin|mnm5U34 biosynthesis bacteria|Fe-cluster assembly|tRNA modification yeast cytoplasmic|tRNA modification Archaea
- ATP + L-Cysteine + 1-deoxy-D-xylulose5-phosphate + L-Tyrosine → H2O + L-Alanine + 4-Hydroxy-benzylalcohol + AMP + 4-Methyl-5--2-phosphoethyl-thiazole + CO2 + PPi in the cytoplasm. thiazole phosphate synthesis, encoded by AAA027E14_AnnotatedGenome.CDS.1208 and unknown genes.

Folate Biosynthesis|Folate Biosynthesis (Phoenix Copy)|pyrimidine conversions
- ATP + Deoxyuridine ⇌ ADP + dUMP in the cytoplasm. ATP:deoxyuridine 5'-phosphotransferase (EC 2.7.1.21), encoded by AAA027E14_AnnotatedGenome.CDS.1364.
- ATP + Thymidine ⇌ ADP + dTMP in the cytoplasm. ATP:thymidine 5'-phosphotransferase (EC 2.7.1.21), encoded by AAA027E14_AnnotatedGenome.CDS.1364.

Hexitol degradation|Calvin-Benson cycle|Formaldehyde assimilation: Ribulose monophosphate pathway|Glycolysis and Gluconeogenesis
- D-fructose-1,6-bisphosphate ⇌ Glyceraldehyde3-phosphate + Glycerone-phosphate in the cytoplasm. D-Fructose-1,6-bisphosphate D-glyceraldehyde-3-phosphate-lyase (EC 4.1.2.13), encoded by AAA027E14_AnnotatedGenome.CDS.1334.
- Sedoheptulose 1,7-bisphosphate ⇌ Glycerone-phosphate + D-Erythrose4-phosphate in the cytoplasm. Sedoheptulose 1,7-bisphosphate D-glyceraldehyde-3-phosphate-lyase (EC 4.1.2.13), encoded by AAA027E14_AnnotatedGenome.CDS.1334.

Arginine Biosynthesis extended
- 2-Oxoglutarate + N-Acetylornithine ⇌ 2-Acetamido-5-oxopentanoate + L-Glutamate in the cytoplasm. N2-Acetyl-L-ornithine:2-oxoglutarate aminotransferase (EC 2.6.1.11), encoded by AAA027E14_AnnotatedGenome.CDS.1535.

Hyperosmotic potassium uptake|Potassium homeostasis
- H+ [extracellular] + K+ [cytoplasm] ⇌ H+ [cytoplasm] + K+ [extracellular]. potassium transport out via proton antiport (EC 2.A.37.-.-), encoded by AAA027E14_AnnotatedGenome.CDS.1003 or AAA027E14_AnnotatedGenome.CDS.1002.

Threonine and Homoserine Biosynthesis|Phenylalanine synthesis|Proline, 4-hydroxyproline uptake and utilization|Aminotransferases:Aromatic Pathway and More, A work in progress|Glutamine, Glutamate, Aspartate and Asparagine Biosynthesis
- L-Aspartate + 2-Oxoglutarate ⇌ Oxaloacetate + L-Glutamate in the cytoplasm. L-Aspartate:2-oxoglutarate aminotransferase (EC 2.6.1.1), encoded by AAA027E14_AnnotatedGenome.CDS.974 or AAA027E14_AnnotatedGenome.CDS.1519.
- 2-Oxoglutarate + 4-Hydroxy-L-glutamate ⇌ L-Glutamate + 4-Hydroxy-2-oxoglutarate in the cytoplasm. 4-Hydroxy-L-glutamate:2-oxoglutarate aminotransferase (EC 2.6.1.23, 2.6.1.1), encoded by AAA027E14_AnnotatedGenome.CDS.974 or AAA027E14_AnnotatedGenome.CDS.1519.

Protein Acetylation and Deacetylation in Bacteria|Methylcitrate cycle|Propionate-CoA to Succinate Module
- ATP + CoA + Propionate ⇌ Phosphate + ADP + Propionyl-CoA in the cytoplasm. Propanoate:CoA ligase (ADP-forming) (EC 6.2.1.13), encoded by unknown gene and AAA027E14_AnnotatedGenome.CDS.1254.

Calvin-Benson cycle|2-phosphoglycolate salvage|Pentose phosphate pathway
- D-Ribulose5-phosphate ⇌ D-Xylulose5-phosphate in the cytoplasm. D-Ribulose-5-phosphate 3-epimerase (EC 5.1.3.1), encoded by AAA027E14_AnnotatedGenome.CDS.1101.

polyprenyl synthesis|Nonmevalonate Branch of Isoprenoid Biosynthesis|Isoprenoid Biosynthesis
- ATP + 4--cytidine5-diphospho-2-C-methyl-D-erythritol ⇌ ADP + 2-phospho-4--cytidine5-diphospho-2-C-methyl-D-erythritol in the cytoplasm. ATP: 4-(Cytidine 5'-diphospho)-2-C-methyl-D-erythritol (EC 2.7.1.148), encoded by AAA027E14_AnnotatedGenome.CDS.913.

Common Pathway For Synthesis of Aromatic Compounds (DAHP synthase to chorismate)|Chorismate Synthesis|Quinate degradation
- 5-Dehydroquinate → H2O + 3-Dehydroshikimate in the cytoplasm. 3-Dehydroquinate hydro-lyase (EC 4.2.1.10), encoded by AAA027E14_AnnotatedGenome.CDS.1564.

CMP-N-acetylneuraminate Biosynthesis|Streptococcus agalactiae virulome|Sialic Acid Metabolism
- H+ + Phosphate + Neu5Ac → H2O + N-Acetyl-D-mannosamine + Phosphoenolpyruvate in the cytoplasm. N-Acetylneuraminate pyruvate-lyase (pyruvate-phosphorylating) (EC 2.5.1.56, 4.1.3.19), encoded by AAA027E14_AnnotatedGenome.CDS.1442.

Histidine Degradation
- L-Glutamate + 5-Formiminotetrahydrofolate ⇌ N-Formimino-L-glutamate + Tetrahydrofolate in the cytoplasm. 5-Formiminotetrahydrofolate:L-glutamate N-formiminotransferase (EC 2.1.2.5), encoded by AAA027E14_AnnotatedGenome.CDS.1494.

Lactose and Galactose Uptake and Utilization
- ATP + Galactose ⇌ ADP + D-Galactose 1-phosphate in the cytoplasm. ATP:D-galactose 1-phosphotransferase (EC 2.7.1.6), encoded by AAA027E14_AnnotatedGenome.CDS.1158.

N-linked Glycosylation in Bacteria|Lactose and Galactose Uptake and Utilization|Lacto-N-Biose I and Galacto-N-Biose Metabolic Pathway|Rhamnose containing glycans|linker unit-arabinogalactan synthesis
- UDP-N-acetylglucosamine ⇌ UDP-N-acetyl-D-galactosamine in the cytoplasm. UDP-N-acetyl-D-glucosamine 4-epimerase (EC 5.1.3.7), encoded by AAA027E14_AnnotatedGenome.CDS.1408 or AAA027E14_AnnotatedGenome.CDS.1245 or AAA027E14_AnnotatedGenome.CDS.991 or AAA027E14_AnnotatedGenome.CDS.1088 or AAA027E14_AnnotatedGenome.CDS.1063 or AAA027E14_AnnotatedGenome.CDS.1406.
- UDP-glucose ⇌ UDP-galactose in the cytoplasm. UDPglucose 4-epimerase (EC 5.1.3.2), encoded by AAA027E14_AnnotatedGenome.CDS.1408 or AAA027E14_AnnotatedGenome.CDS.1245 or AAA027E14_AnnotatedGenome.CDS.991 or AAA027E14_AnnotatedGenome.CDS.1088 or AAA027E14_AnnotatedGenome.CDS.1063 or AAA027E14_AnnotatedGenome.CDS.1406.

Glycerolipid and Glycerophospholipid Metabolism in Bacteria|Glutaredoxins|Glycerol and Glycerol-3-phosphate Uptake and Utilization
- NADP + Glycerol-3-phosphate ⇌ H+ + NADPH + Glycerone-phosphate in the cytoplasm. sn-Glycerol-3-phosphate:NADP+ 2-oxidoreductase (EC 1.1.1.261, 1.1.1.94), encoded by AAA027E14_AnnotatedGenome.CDS.1213.
- NAD + Glycerol-3-phosphate ⇌ H+ + NADH + Glycerone-phosphate in the cytoplasm. sn-Glycerol-3-phosphate:NAD+ 2-oxidoreductase (EC 1.1.1.8, 1.1.1.94, 1.1.1.261), encoded by AAA027E14_AnnotatedGenome.CDS.1213.

De Novo Pyrimidine Synthesis|pyrimidine conversions
- PPi + UMP → PRPP + Uracil in the cytoplasm. UMP:pyrophosphate phosphoribosyltransferase (EC 2.4.2.9), encoded by AAA027E14_AnnotatedGenome.CDS.1559 and AAA027E14_AnnotatedGenome.CDS.1559.

Dehydrogenase complexes|Lipoic acid metabolism|Leucine Degradation and HMG-CoA Metabolism|Isoleucine degradation|Branched chain amino acid degradation regulons|Valine degradation
- Isovaleryl-CoA + Dihydrolipoamide ⇌ CoA + S-(3-Methylbutanoyl)-dihydrolipoamide-E in the cytoplasm. 3-methylbutanoyl-CoA:enzyme N6-(dihydrolipoyl)lysine (EC 2.3.1.168), encoded by AAA027E14_AnnotatedGenome.CDS.1007.

Fermentations: Lactate|Acetone Butanol Ethanol Synthesis|Glycerolipid and Glycerophospholipid Metabolism in Bacteria|Fermentations: Mixed acid
- NAD + Glycerol ⇌ H+ + NADH + D-Glyceraldehyde in the cytoplasm. Glycerol:NAD+ oxidoreductase (EC 1.1.1.1, 1.1.1.2, 1.1.1.21, 1.1.1.72), encoded by AAA027E14_AnnotatedGenome.CDS.943.
- NAD + Ethanol ⇌ H+ + NADH + Acetaldehyde in the cytoplasm. Ethanol:NAD+ oxidoreductase (EC 1.1.1.1, 1.1.1.71), encoded by AAA027E14_AnnotatedGenome.CDS.943.

Leucine Degradation and HMG-CoA Metabolism|Branched chain amino acid degradation regulons|Polyhydroxybutyrate metabolism|Pterin metabolism 3|HMG CoA Synthesis
- H+ + ATP + CoA + Acetoacetate → AMP + PPi + Acetoacetyl-CoA in the cytoplasm. Acetoacetate:CoA ligase (AMP-forming) (EC 6.2.1.16), encoded by (AAA027E14_AnnotatedGenome.CDS.800 or AAA027E14_AnnotatedGenome.CDS.1291 or AAA027E14_AnnotatedGenome.CDS.1307 or AAA027E14_AnnotatedGenome.CDS.1454 or AAA027E14_AnnotatedGenome.CDS.1182 or AAA027E14_AnnotatedGenome.CDS.829) and unknown gene.

Dehydrogenase complexes|TCA Cycle|Pyruvate metabolism II: acetyl-CoA, acetogenesis from pyruvate
- NAD + Dihydrolipoamide ⇌ H+ + NADH + Lipoamide in the cytoplasm. Dihydrolipoamide:NAD+ oxidoreductase (EC 1.8.1.4), encoded by AAA027E14_AnnotatedGenome.CDS.1006.

Purine Utilization
- NAD + H2O + HYXN ⇌ H+ + NADH + XAN in the cytoplasm. Xanthine:NAD+ oxidoreductase (EC 1.17.1.4, 1.1.1.204), encoded by AAA027E14_AnnotatedGenome.CDS.1046 or (AAA027E14_AnnotatedGenome.CDS.1043 or AAA027E14_AnnotatedGenome.CDS.1048) or AAA027E14_AnnotatedGenome.CDS.1047.
- NAD + H2O + XAN → H+ + NADH + Urate in the cytoplasm. xanthine:NAD+ oxidoreductase (EC 1.17.1.4, 1.1.1.204), encoded by AAA027E14_AnnotatedGenome.CDS.1046 and (AAA027E14_AnnotatedGenome.CDS.1043 or AAA027E14_AnnotatedGenome.CDS.1048) and AAA027E14_AnnotatedGenome.CDS.1047.

Ribosome biogenesis bacterial|tRNA modification Bacteria|rRNA modification Bacteria
- Uracil + ribose-5-phosphate → H2O + Pseudouridine 5'-phosphate in the cytoplasm. Uracil hydro-lyase (adding D-ribose 5-phosphate) (EC 4.2.1.70), encoded by unknown gene and AAA027E14_AnnotatedGenome.CDS.1579.

Common Pathway For Synthesis of Aromatic Compounds (DAHP synthase to chorismate)|Chorismate Synthesis|YgfZ
- 5-O--1-Carboxyvinyl-3-phosphoshikimate → H+ + Phosphate + Chorismate in the cytoplasm. 5-O-(1-Carboxyvinyl)-3-phosphoshikimate phosphate-lyase (EC 4.2.3.5), encoded by AAA027E14_AnnotatedGenome.CDS.1567.

Pyruvate metabolism I: anaplerotic reactions, PEP
- H+ + Oxaloacetate + GTP → CO2 + Phosphoenolpyruvate + GDP in the cytoplasm. GTP:oxaloacetate carboxy-lyase (transphosphorylating) (EC 4.1.1.32), encoded by AAA027E14_AnnotatedGenome.CDS.1132.

Dehydrogenase complexes|TCA Cycle
- H+ + 2-Oxoglutarate + TPP → CO2 + 3-Carboxy-1-hydroxypropyl-ThPP in the cytoplasm. 2-Oxoglutarate:Thiamin diphosphate 2-oxidoreductase(decarboxylating (EC 1.2.4.2), encoded by AAA027E14_AnnotatedGenome.CDS.1167.
- Lipoamide + 3-Carboxy-1-hydroxypropyl-ThPP ⇌ TPP + S-Succinyldihydrolipoamide in the cytoplasm. 3-Carboxy-1-hydroxypropyl-ThPP:lipoamde (EC 1.2.4.2), encoded by AAA027E14_AnnotatedGenome.CDS.1167.

Dehydrogenase complexes|Methionine Degradation|Pyruvate metabolism II: acetyl-CoA, acetogenesis from pyruvate
- CO2 + 2-Hydroxyethyl-ThPP → H+ + TPP + Pyruvate in the cytoplasm. pyruvate:thiamin diphosphate acetaldehydetransferase (EC 1.2.4.1, 2.2.1.6, 4.1.1.1), encoded by AAA027E14_AnnotatedGenome.CDS.993.

Amidase clustered with urea and nitrile hydratase functions
- H2O + Indole-3-acetamide → NH3 + Indoleacetate in the cytoplasm. Indole-3-acetamide amidohydrolase (EC 3.5.1.4), encoded by AAA027E14_AnnotatedGenome.CDS.1235.

Vibrio Polysaccharide (VPS) Biosynthesis|CMP-N-acetylneuraminate Biosynthesis|Streptococcus agalactiae virulome|Legionaminic Acid Biosynthesis|Sialic Acid Metabolism
- H2O + UDP-N-acetylglucosamine → UDP + N-Acetyl-D-mannosamine in the cytoplasm. UDP-N-acetyl-D-glucosamine 2-epimerase (EC 5.1.3.14), encoded by AAA027E14_AnnotatedGenome.CDS.1443.
- UDP-N-acetylglucosamine ⇌ UDP-N-acetyl-D-mannosamine in the cytoplasm. UDP-N-acetyl-D-glucosamine 2-epimerase (EC 5.1.3.14), encoded by AAA027E14_AnnotatedGenome.CDS.1443.

Ammonia assimilation
- NH3 [extracellular] ⇌ NH3 [cytoplasm]. Ammonia transport via diffusion, encoded by AAA027E14_AnnotatedGenome.CDS.868.

Dehydrogenase complexes|Pyruvate metabolism II: acetyl-CoA, acetogenesis from pyruvate
- Lipoamide + 2-Hydroxyethyl-ThPP ⇌ TPP + S-Acetyldihydrolipoamide in the cytoplasm. 2-(alpha-Hydroxyethyl)thiamine diphosphate:lipoamide (EC 1.2.4.1), encoded by AAA027E14_AnnotatedGenome.CDS.993.

Glycolysis and Gluconeogenesis, including Archaeal enzymes|Calvin-Benson cycle
- NAD + Phosphate + Glyceraldehyde3-phosphate ⇌ NADH + 1,3-Bisphospho-D-glycerate in the cytoplasm. D-Glyceraldehyde-3-phosphate:NAD+ oxidoreductase(phosphorylating) (EC 1.2.1.12, 1.2.1.13, 1.2.1.59), encoded by AAA027E14_AnnotatedGenome.CDS.1060.

dTDP-rhamnose synthesis|Acetoin, butanediol metabolism
- Glucose-1-phosphate + CTP ⇌ PPi + CDP-glucose in the cytoplasm. CTP:D-glucose-1-phosphate cytidylyltransferase (EC 2.7.7.33), encoded by AAA027E14_AnnotatedGenome.CDS.1079.

Staphylococcal pathogenicity islands SaPI|Purine conversions
- H2O + ATP + L-Glutamine + XMP → H+ + AMP + PPi + L-Glutamate + GMP in the cytoplasm. Xanthosine-5'-phosphate:L-glutamine amido-ligase (AMP-forming) (EC 6.3.5.2), encoded by AAA027E14_AnnotatedGenome.CDS.848.

Calvin-Benson cycle|Pyridoxin (Vitamin B6) Biosynthesis|Glutaredoxins|Redox-dependent regulation of nucleus processes|Glycolysis and Gluconeogenesis|Entner-Doudoroff Pathway
- NAD + H2O + D-Erythrose4-phosphate → 2 H+ + NADH + 4-Phosphoerythronate in the cytoplasm. D-erythrose 4-phosphate:NAD+ oxidoreductase (EC 1.2.1.72), encoded by AAA027E14_AnnotatedGenome.CDS.1060.

De Novo Pyrimidine Synthesis|Allantoin degradation|YgfZ|Zinc regulated enzymes
- H2O + S-Dihydroorotate ⇌ H+ + N-Carbamoyl-L-aspartate in the cytoplasm. (S)-Dihydroorotate amidohydrolase (EC 3.5.2.3), encoded by AAA027E14_AnnotatedGenome.CDS.1557.

MLST|Glycerolipid and Glycerophospholipid Metabolism in Bacteria|Dihydroxyacetone kinases|Glycerol and Glycerol-3-phosphate Uptake and Utilization
- ATP + Glycerol ⇌ ADP + Glycerol-3-phosphate in the cytoplasm. ATP:glycerol 3-phosphotransferase (EC 2.7.1.30), encoded by AAA027E14_AnnotatedGenome.CDS.1435.

Hydantoin metabolism|Pyrimidine utilization|L-2-amino-thiazoline-4-carboxylic acid-Lcysteine conversion
- 2 H+ + H2O + 3-Ureidopropanoate → NH3 + CO2 + beta-Alanine in the cytoplasm. N-Carbamoyl-beta-alanine amidohydrolase (EC 3.5.1.6), encoded by AAA027E14_AnnotatedGenome.CDS.1041.
- 2 H+ + H2O + 3-Ureidoisobutyrate → NH3 + CO2 + 3-Aminoisobutanoate in the cytoplasm. 3-Ureidoisobutyrate amidohydrolase (EC 3.5.1.6), encoded by AAA027E14_AnnotatedGenome.CDS.1041.

Fatty Acid Biosynthesis FASII|Na+ translocating decarboxylases and related biotin-dependent enzymes
- Acetyl-CoA + Carboxybiotin-carboxyl-carrier protein → Holo-[carboxylase] + Malonyl-CoA in the cytoplasm. Acetyl-CoA:carbon-dioxide ligase (ADP-forming) (EC 6.4.1.2), encoded by AAA027E14_AnnotatedGenome.CDS.909 and AAA027E14_AnnotatedGenome.CDS.909.

YgfZ|De Novo Purine Biosynthesis
- PPi + L-Glutamate + 5-Phosphoribosylamine → H2O + PRPP + L-Glutamine in the cytoplasm. 5-Phosphoribosylamine:pyrophosphate phosphoribosyltransferase (EC 2.4.2.14), encoded by AAA027E14_AnnotatedGenome.CDS.1349.

Methanogenesis
- 5,10-Methylenetetrahydromethanopterin + Reduced coenzyme F420 ⇌ 5-Methyl-H4MPT + Coenzyme F420 in the cytoplasm. 5,10-Methylenetetrahydromethanopterin:coenzyme-F420 oxidoreductase (EC 1.5.99.11), encoded by AAA027E14_AnnotatedGenome.CDS.1045.

Dehydrogenase complexes|TCA Cycle|Serine-glyoxylate cycle
- ATP + CoA + Succinate ⇌ Phosphate + ADP + Succinyl-CoA in the cytoplasm. Succinate:CoA ligase (ADP-forming) (EC 6.2.1.4, 6.2.1.5), encoded by AAA027E14_AnnotatedGenome.CDS.857 and AAA027E14_AnnotatedGenome.CDS.858.

Fructose utilization
- ATP + D-Fructose ⇌ ADP + D-fructose-6-phosphate in the cytoplasm. ATP:D-fructose 6-phosphotransferase (EC 2.7.1.1, 2.7.1.4), encoded by AAA027E14_AnnotatedGenome.CDS.830.

Pterin metabolism|Pterin carbinolamine dehydratase|Pterin metabolism 3|Pterin biosynthesis
- 4a-Hydroxytetrahydrobiopterin ⇌ H2O + Dihydrobiopterin in the cytoplasm. 4a-hydroxytetrahydrobiopterin hydro-lyase (EC 4.2.1.96), encoded by AAA027E14_AnnotatedGenome.CDS.931.

Methionine Biosynthesis
- L-Methionine + H2O + ATP → Phosphate + PPi + S-Adenosyl-L-methionine in the cytoplasm. ATP:L-methione S-adenosyltransferase (EC 2.5.1.6), encoded by AAA027E14_AnnotatedGenome.CDS.1550.

De Novo Pyrimidine Synthesis|Macromolecular synthesis operon
- H2O + 2 ATP + L-Glutamine + H2CO3 → H+ + Phosphate + 2 ADP + Carbamoylphosphate + L-Glutamate in the cytoplasm. Carbon-dioxide:L-glutamine amido-ligase (ADP-forming, (EC 6.3.5.5), encoded by AAA027E14_AnnotatedGenome.CDS.1556 and AAA027E14_AnnotatedGenome.CDS.1555.

Biogenesis of c-type cytochromes|Experimental tye|Heme and Siroheme Biosynthesis
- Fe2+ + Protoporphyrin ⇌ 2 H+ + Heme in the cytoplasm. Protoporphyrin ferro-lyase (EC 4.99.1.1), encoded by AAA027E14_AnnotatedGenome.CDS.657.

Propionyl-CoA to Succinyl-CoA Module|Serine-glyoxylate cycle
- L-methylmalonyl-CoA ⇌ Succinyl-CoA in the cytoplasm. 2 Methyl 3 oxopropanoyl CoA CoA carbonylmutase (EC 5.4.99.2), encoded by AAA027E14_AnnotatedGenome.CDS.1202 or AAA027E14_AnnotatedGenome.CDS.803.

HMG CoA Synthesis
- H+ + ATP + CoA + Palmitate → AMP + PPi + Palmitoyl-CoA in the cytoplasm. Palmitate:CoA ligase (AMP-forming) (EC 6.2.1.3), encoded by AAA027E14_AnnotatedGenome.CDS.800 or AAA027E14_AnnotatedGenome.CDS.1291 or AAA027E14_AnnotatedGenome.CDS.1307 or AAA027E14_AnnotatedGenome.CDS.1454 or AAA027E14_AnnotatedGenome.CDS.1182 or AAA027E14_AnnotatedGenome.CDS.829.

Glycine and Serine Utilization|Threonine degradation|Glycine Biosynthesis
- Glycine + Acetyl-CoA ⇌ CoA + L-2-Amino-acetoacetate in the cytoplasm. Succinyl-CoA:glycine C-succinyl-transferase(decarboxylating) (EC 2.3.1.29, 2.3.1.37), encoded by AAA027E14_AnnotatedGenome.CDS.1523.

cAMP signaling in bacteria
- ATP → PPi + cAMP in the cytoplasm. ATP pyrophosphate-lyase (cyclizing) (EC 4.6.1.1), encoded by AAA027E14_AnnotatedGenome.CDS.1497.

Deoxyribose and Deoxynucleoside Catabolism
- deoxyribose-5-phosphate ⇌ Glyceraldehyde3-phosphate + Acetaldehyde in the cytoplasm. 2-Deoxy-D-ribose-5-phosphate acetaldehyde-lyase (EC 4.1.2.4), encoded by AAA027E14_AnnotatedGenome.CDS.1094 or AAA027E14_AnnotatedGenome.CDS.1363.

De Novo Purine Biosynthesis|Glutathione-regulated potassium-efflux system and associated functions
- 10-Formyltetrahydrofolate + GAR ⇌ H+ + Tetrahydrofolate + N-Formyl-GAR in the cytoplasm. 10-Formyltetrahydrofolate:5'-phosphoribosylglycinamide (EC 2.1.2.2), encoded by AAA027E14_AnnotatedGenome.CDS.1347.

Acetoin, butanediol metabolism
- CDP-glucose → H2O + CDP-4-dehydro-6-deoxy-D-glucose in the cytoplasm. CDPglucose 4,6-hydro-lyase (EC 4.2.1.45), encoded by AAA027E14_AnnotatedGenome.CDS.1080.

Isoleucine degradation|Valine degradation
- Dihydrolipoamide + 2-Methylbutyryl-CoA ⇌ CoA + S-(2-Methylbutanoyl)-dihydrolipoamide-E in the cytoplasm. (S)-2-methylbutanoyl-CoA:enzyme N6-(dihydrolipoyl)lysine (EC 2.3.1.168), encoded by AAA027E14_AnnotatedGenome.CDS.1007.
- Isobutyryl-CoA + Dihydrolipoamide ⇌ CoA + S-(2-Methylpropionyl)-dihydrolipoamide in the cytoplasm. 2-methylpropanoyl-CoA:enzyme N6-(dihydrolipoyl)lysine (EC 2.3.1.168), encoded by AAA027E14_AnnotatedGenome.CDS.1007.

Lysine Biosynthesis DAP Pathway
- H2O + Succinyl-CoA + tetrahydrodipicolinate → CoA + N-Succinyl-L-2-amino-6-oxopimelate in the cytoplasm. Succinyl-CoA:2,3,4,5-tetrahydropyridine-2,6-dicarboxylate (EC 2.3.1.117), encoded by AAA027E14_AnnotatedGenome.CDS.1199.

dTDP-rhamnose synthesis|Rhamnose containing glycans|linker unit-arabinogalactan synthesis
- dTDP-4-oxo-6-deoxy-D-glucose ⇌ dTDP-4-oxo-L-rhamnose in the cytoplasm. dTDP-4-dehydro-6-deoxy-D-glucose 3,5-epimerase (EC 5.1.3.13), encoded by AAA027E14_AnnotatedGenome.CDS.1081.

Polyamine Metabolism|Putrescine utilization pathways
- NAD + H2O + 4-Aminobutanal → 2 H+ + NADH + GABA in the cytoplasm. 4-aminobutanal:NAD+ 1-oxidoreductase (EC 1.2.1.19, 1.2.1.3), encoded by AAA027E14_AnnotatedGenome.CDS.1018 or AAA027E14_AnnotatedGenome.CDS.1599.

Streptococcal Hyaluronic Acid Capsule|Sucrose Metabolism
- Glucose-1-phosphate + UTP ⇌ PPi + UDP-glucose in the cytoplasm. UTP:alpha-D-glucose-1-phosphate uridylyltransferase (EC 2.7.7.9), encoded by AAA027E14_AnnotatedGenome.CDS.1296.

Terminal cytochrome C oxidases|Copper homeostasis|Terminal cytochrome C oxidases copy
- H2O [cytoplasm] + ATP [cytoplasm] + Cu2+ [extracellular] → H+ [cytoplasm] + Phosphate [cytoplasm] + ADP [cytoplasm] + Cu2+ [cytoplasm]. Copper transport via ABC system, encoded by AAA027E14_AnnotatedGenome.CDS.1360.
- H2O [cytoplasm] + ATP [cytoplasm] + Cu2+ [cytoplasm] → H+ [cytoplasm] + Phosphate [cytoplasm] + ADP [cytoplasm] + Cu2+ [extracellular]. Copper export via ATPase (EC 3.6.3.-, 3.6.3.4, 3.A.3.-.-), encoded by AAA027E14_AnnotatedGenome.CDS.1360.

Peptide methionine sulfoxide reductase
- L-Methionine + H2O + trdox ⇌ L-Methionine S-oxide + trdrd in the cytoplasm. L-methionine:oxidized-thioredoxin S-oxidoreductase (EC 1.8.4.13, 1.8.4.14), encoded by AAA027E14_AnnotatedGenome.CDS.902.

Protocatechuate branch of beta-ketoadipate pathway|Chloroaromatic degradation pathway|Catechol branch of beta-ketoadipate pathway
- H2O + 3-oxoadipate-enol-lactone → H+ + 3-Oxoadipate in the cytoplasm. 4-Carboxymethylbut-3-en-4-olide enol-lactonohydrolase (EC 3.1.1.24), encoded by AAA027E14_AnnotatedGenome.CDS.1157.

Arginine Deiminase Pathway|Arginine Biosynthesis extended|Arginine Biosynthesis|Arginine and Ornithine Degradation
- Carbamoylphosphate + Ornithine → 2 H+ + Phosphate + Citrulline in the cytoplasm. Carbamoyl-phosphate:L-ornithine carbamoyltransferase (EC 2.1.3.3), encoded by AAA027E14_AnnotatedGenome.CDS.1534.

Histidine Biosynthesis
- H+ + L-Glutamate + AICAR + D-erythro-imidazol-glycerol-phosphate → L-Glutamine + phosphoribulosylformimino-AICAR-phosphate in the cytoplasm. Imidazole-glycerol-3-phosphate synthase (EC 2.4.2.-, 4.1.3.-, 4.3.2.10), encoded by AAA027E14_AnnotatedGenome.CDS.1247 and AAA027E14_AnnotatedGenome.CDS.451.

Fatty Acid Biosynthesis FASII
- ATP + Holo-[carboxylase] + H2CO3 ⇌ H+ + Phosphate + ADP + Carboxybiotin-carboxyl-carrier protein in the cytoplasm. biotin-carboxyl-carrier-protein:carbon-dioxide ligase (ADP-forming) (EC 6.3.4.14), encoded by AAA027E14_AnnotatedGenome.CDS.1197 and AAA027E14_AnnotatedGenome.CDS.1197 and unknown genes.

Glycolysis and Gluconeogenesis, including Archaeal enzymes|Calvin-Benson cycle|YgfZ|Glycolysis and Gluconeogenesis|Entner-Doudoroff Pathway
- H+ + ATP + 3-Phosphoglycerate ⇌ ADP + 1,3-Bisphospho-D-glycerate in the cytoplasm. ATP:3-phospho-D-glycerate 1-phosphotransferase (EC 2.7.2.3), encoded by AAA027E14_AnnotatedGenome.CDS.1059.

Coenzyme A Biosynthesis
- ATP + Phosphopantetheine ⇌ PPi + Dephospho-CoA in the cytoplasm. ATP:pantetheine-4'-phosphate adenylyltransferase (EC 2.7.7.3), encoded by AAA027E14_AnnotatedGenome.CDS.1123.

Glycolysis and Gluconeogenesis, including Archaeal enzymes|Calvin-Benson cycle|MLST|Dihydroxyacetone kinases|Glycolysis and Gluconeogenesis
- Glyceraldehyde3-phosphate ⇌ Glycerone-phosphate in the cytoplasm. D-Glyceraldehyde-3-phosphate ketol-isomerase (EC 5.3.1.1), encoded by AAA027E14_AnnotatedGenome.CDS.1058.

Threonine degradation|Glycine Biosynthesis
- NAD + L-Threonine ⇌ H+ + NADH + L-2-Amino-acetoacetate in the cytoplasm. L-Threonine:NAD+ oxidoreductase (EC 1.1.1.103), encoded by AAA027E14_AnnotatedGenome.CDS.1522.

HPr catabolite repression system
- H2O + PPi → 2 H+ + 2 Phosphate in the cytoplasm. Pyrophosphate phosphohydrolase (EC 3.6.1.1), encoded by AAA027E14_AnnotatedGenome.CDS.704.

Dehydrogenase complexes|Acetoin, butanediol metabolism
- NAD + CoA + ACTN ⇌ H+ + NADH + Acetyl-CoA + Acetaldehyde in the cytoplasm. Acetoin dehydrogenase (EC 2.3.1.190), encoded by unknown genes and AAA027E14_AnnotatedGenome.CDS.1413.

CMP-N-acetylneuraminate Biosynthesis|Sialic Acid Metabolism
- Neu5Ac + CTP → PPi + CMP-N-acetylneuraminate in the cytoplasm. CTP:N-acylneuraminate cytidylyltransferase (EC 2.7.7.43), encoded by AAA027E14_AnnotatedGenome.CDS.1249 or AAA027E14_AnnotatedGenome.CDS.1444.

Propionyl-CoA to Succinyl-CoA Module
- L-methylmalonyl-CoA ⇌ D-methylmalonyl-CoA in the cytoplasm. 2 Methyl 3 oxopropanoyl CoA 2 epimerase (EC 5.1.99.1), encoded by AAA027E14_AnnotatedGenome.CDS.1375.